Alanine, aspartate and glutamate metabolism - Labrenzia sp. VG12
KEGG pathway labr00250
Organism: Labrenzia sp. VG12 (Prokaryotes > Bacteria > Alphaproteobacteria > Labrenzia)
Derived from the reference map by orthology, which does not show that the pathway is active here.
Class: Metabolism > Amino acid metabolism

GABA (gamma-Aminobutyrate) shunt (module M00027, complete in this genome):
(1) L-Glutamate => 4-Aminobutanoate. L-Glutamate <=> 4-Aminobutanoate + CO2 (R00261, EC 4.1.1.15). Catalysed by glutamate decarboxylase: CHH27_18530.
(2) 4-Aminobutanoate <=> Succinate semialdehyde. 4-Aminobutanoate + Pyruvate <=> Succinate semialdehyde + L-Alanine (R10178, EC 2.6.1.96). Catalysed by 4-aminobutyrate---pyruvate transaminase: CHH27_24600.
(3) Succinate semialdehyde => Succinate. Succinate semialdehyde + NAD+ + H2O <=> Succinate + NADH + H+ (R00713, EC 1.2.1.16). Catalysed by succinate-semialdehyde dehydrogenase / glutarate-semialdehyde dehydrogenase: gabD (CHH27_04130). Alternatively: Succinate semialdehyde + NADP+ + H2O <=> Succinate + NADPH + H+ (R00714, EC 1.2.1.16, 1.2.1.79). Catalysed by succinate-semialdehyde dehydrogenase / glutarate-semialdehyde dehydrogenase: gabD.

Further reactions:
* L-Glutamate <=> Ammonia + 2-Oxoglutarate. L-Glutamate + NADP+ + H2O <=> 2-Oxoglutarate + Ammonia + NADPH + H+ (R00248, EC 1.4.1.13). Catalysed by glutamate synthase (NADPH) large chain: CHH27_16395; glutamate synthase (NADPH) small chain: gltD (CHH27_16400).
* L-Glutamine + 2-Oxoglutarate => L-Glutamate. 2 L-Glutamate + NADP+ <=> L-Glutamine + 2-Oxoglutarate + NADPH + H+ (R00114, EC 1.4.1.13). Catalysed by glutamate synthase (NADPH) large chain: CHH27_16395; glutamate synthase (NADPH) small chain: gltD.
* L-Glutamate => L-Glutamine. ATP + L-Glutamate + Ammonia <=> ADP + Orthophosphate + L-Glutamine (R00253, EC 6.3.1.2). Catalysed by glutamine synthetase: CHH27_14810, glnA (CHH27_07050), CHH27_24890, CHH27_24900.
* L-Glutamine => Ammonia + L-Glutamate. L-Glutamine + H2O <=> L-Glutamate + Ammonia (R00256, EC 3.5.1.2, 6.3.5.5). Catalysed by glutaminase: CHH27_21780; carbamoyl-phosphate synthase large subunit: CHH27_12295; carbamoyl-phosphate synthase small subunit: CHH27_12275; phosphoribosylformylglycinamidine synthase subunit PurQ / glutaminase: CHH27_09355.
* L-Glutamine => Carbamoyl phosphate. 2 ATP + L-Glutamine + HCO3- + H2O <=> 2 ADP + Orthophosphate + L-Glutamate + Carbamoyl phosphate (R00575, EC 6.3.5.5). Catalysed by carbamoyl-phosphate synthase large subunit: CHH27_12295; carbamoyl-phosphate synthase small subunit: CHH27_12275.
* L-Glutamine => D-Glucosamine 6-phosphate. L-Glutamine + D-Fructose 6-phosphate <=> L-Glutamate + D-Glucosamine 6-phosphate (R00768, EC 2.6.1.16). Catalysed by glutamine---fructose-6-phosphate transaminase (isomerizing): CHH27_04985, glmS (CHH27_06300).
* L-Glutamine => 5-Phosphoribosylamine. 5-Phosphoribosylamine + Diphosphate + L-Glutamate <=> L-Glutamine + 5-Phospho-alpha-D-ribose 1-diphosphate + H2O (R01072, EC 2.4.2.14). Catalysed by amidophosphoribosyltransferase: CHH27_03040.
* (S)-1-Pyrroline-5-carboxylate <=> L-Glutamate. (S)-1-Pyrroline-5-carboxylate + NAD+ + 2 H2O <=> L-Glutamate + NADH + H+ (R00707, EC 1.2.1.88). Catalysed by RHH-type transcriptional regulator, proline utilization regulon repressor / proline dehydrogenase / delta 1-pyrroline-5-carboxylate dehydrogenase: CHH27_24070.
* (S)-1-Pyrroline-5-carboxylate <=> L-Glutamate. (S)-1-Pyrroline-5-carboxylate + NADP+ + 2 H2O <=> L-Glutamate + NADPH + H+ (R00708, EC 1.2.1.88). Catalysed by RHH-type transcriptional regulator, proline utilization regulon repressor / proline dehydrogenase / delta 1-pyrroline-5-carboxylate dehydrogenase: CHH27_24070.
* Pyruvate => L-Alanine. L-Alanine + NAD+ + H2O <=> Pyruvate + Ammonia + NADH + H+ (R00396, EC 1.4.1.1). Catalysed by alanine dehydrogenase: ald (CHH27_10620).
* L-Alanine => Pyruvate. L-Alanine + Glyoxylate <=> Pyruvate + Glycine (R00369, EC 2.6.1.44). Catalysed by alanine-glyoxylate transaminase / serine-glyoxylate transaminase / serine-pyruvate transaminase: CHH27_20890.
* L-Aspartate <=> Oxaloacetate. L-Aspartate + 2-Oxoglutarate <=> Oxaloacetate + L-Glutamate (R00355, EC 2.6.1.1). Catalysed by aspartate aminotransferase: CHH27_12370; aspartate aminotransferase: CHH27_19890.
* L-Aspartate => Oxaloacetate. L-Aspartate + H2O + Oxygen <=> Oxaloacetate + Ammonia + Hydrogen peroxide (R00357, EC 1.4.3.16). Catalysed by L-aspartate oxidase: CHH27_26050.
* L-Asparagine => L-Aspartate. L-Asparagine + H2O <=> L-Aspartate + Ammonia (R00485, EC 3.5.1.1). Catalysed by L-asparaginase: CHH27_16540.
* L-Aspartate <=> L-Asparagine. ATP + L-Aspartate + L-Glutamine + H2O <=> AMP + Diphosphate + L-Asparagine + L-Glutamate (R00578, EC 6.3.5.4). Catalysed by asparagine synthase (glutamine-hydrolysing): CHH27_08335.
* L-Aspartate => N6-(1,2-Dicarboxyethyl)-AMP. GTP + IMP + L-Aspartate <=> GDP + Orthophosphate + N6-(1,2-Dicarboxyethyl)-AMP (R01135, EC 6.3.4.4). Catalysed by adenylosuccinate synthase: CHH27_15790.
* N6-(1,2-Dicarboxyethyl)-AMP => Fumarate. N6-(1,2-Dicarboxyethyl)-AMP <=> Fumarate + AMP (R01083, EC 4.3.2.2). Catalysed by adenylosuccinate lyase: CHH27_09305.
* L-Aspartate => N-Carbamoyl-L-aspartate. Carbamoyl phosphate + L-Aspartate <=> Orthophosphate + N-Carbamoyl-L-aspartate (R01397, EC 2.1.3.2). Catalysed by aspartate carbamoyltransferase catalytic subunit: CHH27_03525.
* L-Aspartate => N-(L-Arginino)succinate. ATP + L-Citrulline + L-Aspartate <=> AMP + Diphosphate + N-(L-Arginino)succinate (R01954, EC 6.3.4.5). Catalysed by argininosuccinate synthase: CHH27_17850.
* N-(L-Arginino)succinate => Fumarate. N-(L-Arginino)succinate <=> Fumarate + L-Arginine (R01086, EC 4.3.2.1). Catalysed by argininosuccinate lyase: argH (CHH27_19220).

Modules complete in this genome:
* GABA (gamma-Aminobutyrate) shunt (M00027)
